De Novo Triacylglycerol Biosynthesis TG(20:0/17:0/a-25:0) (SMP0109174, PW110217)

Organism: Bos taurus
Category: Metabolite Pathway / Metabolic
Propagated by homology from SMP0033716

Steps:
1. NADH + Dihydroxyacetone phosphate + Hydrogen Ion => NAD + Glycerol 3-phosphate; enzyme: Glycerol-3-phosphate dehydrogenase [NAD(+)], cytoplasmic (GPD1)
2. Eicosanoyl-CoA + Glycerol 3-phosphate => Coenzyme A + LPA(20:0/0:0); enzyme: Dihydroxyacetone phosphate acyltransferase (GNPAT)
3. Transport: LPA(20:0/0:0) [Mitochondrial Outer Membrane] => LPA(20:0/0:0) [Endoplasmic Reticulum Membrane]
4. LPA(20:0/0:0) + Heptadecanoyl-CoA => Coenzyme A + PA(20:0/17:0); enzyme: 1-acyl-sn-glycerol-3-phosphate acyltransferase alpha (AGPAT1)
5. PA(20:0/17:0) + Water => DG(20:0/17:0/0:0) + Phosphate; enzyme: Lipin 1 (LPIN1)
6. DG(20:0/17:0/0:0) + Anteisopentacosanoyl-CoA => TG(20:0/17:0/a-25:0) + Coenzyme A; enzyme: Diacylglycerol O-acyltransferase 1 (DGAT1)

Linked pathways:
Glycolysis via Dihydroxyacetone phosphate

Proteins:
Glycerol-3-phosphate dehydrogenase [NAD(+)], cytoplasmic (GPD1, Q5EA88); Dihydroxyacetone phosphate acyltransferase (GNPAT, A4IF87); Lipin 1 (LPIN1, E1BPE8); Diacylglycerol O-acyltransferase 1 (DGAT1, Q8MK44); 1-acyl-sn-glycerol-3-phosphate acyltransferase alpha (AGPAT1, Q95JH2)

Metabolites:
Anteisopentacosanoyl-CoA; Coenzyme A; DG(20:0/17:0/0:0); Dihydroxyacetone phosphate; Eicosanoyl-CoA; Glycerol 3-phosphate; Heptadecanoyl-CoA; Hydrogen Ion; LPA(20:0/0:0); NAD; NADH; PA(20:0/17:0); Phosphate; TG(20:0/17:0/a-25:0); Water

Description:
A triglyceride (TG, triacylglycerol, TAG, or triacylglyceride) is an ester derived from glycerol and three fatty acids. Triglycerides are the main constituents of body fat in humans and other animals, as well as vegetable fat. They are also present in the blood to enable the bidirectional transference of adipose fat and blood glucose from the liver, and are a major component of human skin oils (Wikipedia). De novo biosynthesis of triglycerides is also known as the phosphatidic acid pathway, and it is mainly associated with the liver and adipose tissue. All membrane-localized enzymes are coloured dark green in the image. First, dihydroxyacetone phosphate (or glycerone phosphate) from glycolysis is used by the cytosolic enzyme glycerol-3-phosphate dehydrogenase [NAD(+)] to synthesize sn-glycerol 3-phosphate. Second, the mitochondrial outer membrane enzyme glycerol-3-phosphate acyltransferase esterifies an acyl-group to the sn-1 position of sn-glycerol 3-phosphate to form 1-acyl-sn-glycerol 3-phosphate (lysophosphatidic acid or LPA). The next three steps are localized to the endoplasmic reticulum membrane. The enzyme 1-acyl-sn-glycerol-3-phosphate acyltransferase converts LPA into phosphatidic acid (1,2-diacyl-sn-glycerol 3-phosphate) by esterifying an acyl-group to the sn-2 position of the glycerol backbone. Next, magnesium-dependent phosphatidate phosphatase catalyzes the conversion of phosphatidic acid into diacylglycerol. Last, the enzyme diacylglycerol O-acyltransferase synthesizes triacylglycerol from diacylglycerol and a fatty acyl-CoA.

References:
PMID 8944226, PMID 16305752, PMID 11860120, PMID 19393038, PMID 11827942, PMID 12077321